Phenylpropanoid biosynthesis in Escherichia coli DEC11D
Subsystem of AGORA2 Escherichia coli DEC11D, a genome-scale metabolic model of Escherichia coli DEC11D, version 2.01. It holds 4 reactions and 2 genes.

1. Coniferyl aldehyde:NADP oxidoreductase (CALDHOR)
   Coniferaldehyde + H2O + NADP+ ⇌ Ferulate + 2 H+ + NADPH  (cytosol)
   Genes: WP_000173200.1 or BE97_RS16565

2. Coniferyl aldehyde:NAD oxidoreductase (CALDOR)
   Coniferaldehyde + H2O + NAD+ ⇌ Ferulate + 2 H+ + NADH  (cytosol)
   Genes: WP_000173200.1 or BE97_RS16565

3. sinapoyl aldehyde:NADP oxidoreductase (SALDOR)
   H2O + NADP+ + Sinapaldehyde ⇌ 2 H+ + NADPH + Sinapate  (cytosol)
   Genes: BE97_RS16565 or WP_000173200.1

4. sinapoyl aldehyde:NAD oxidoreductase (SPLALDOR)
   H2O + NAD+ + Sinapaldehyde ⇌ 2 H+ + NADH + Sinapate  (cytosol)
   Genes: WP_000173200.1 or BE97_RS16565